SRR22360817_bin.20 (ParkinsonLab/Chicken_microbiome): Entner-Doudoroff pathway III (semi-phosphorylative)
Organism: an organism or community that the file does not name
10 reactions and 2 genes.

1. 2-phospho-D-glycerate hydro-lyase (phosphoenolpyruvate-forming), EC 4.2.1.11
   2-Phospho-D-glycerate ⇌ H2O + Phosphoenolpyruvate  (cytosol)
   Genes: k141_175872_4233_3016

2. ATP:pyruvate 2-O-phosphotransferase, EC 2.7.1.40
   H+ + ADP + Phosphoenolpyruvate → ATP + Pyruvate  (cytosol)
   Genes: k141_36746_13052_11517

3. GTP:pyruvate 2-O-phosphotransferase, EC 2.7.1.40
   H+ + Phosphoenolpyruvate + GDP → Pyruvate + GTP  (cytosol)
   Genes: k141_36746_13052_11517

4. CTP:pyruvate 2-O-phosphotransferase, EC 2.7.1.40
   H+ + Phosphoenolpyruvate + CDP → Pyruvate + CTP  (cytosol)
   Genes: k141_36746_13052_11517

5. UTP:pyruvate 2-O-phosphotransferase, EC 2.7.1.40
   H+ + Phosphoenolpyruvate + UDP → Pyruvate + UTP  (cytosol)
   Genes: k141_36746_13052_11517

6. ITP:pyruvate 2-O-phosphotransferase, EC 2.7.1.40
   H+ + Phosphoenolpyruvate + IDP → Pyruvate + ITP  (cytosol)
   Genes: k141_36746_13052_11517

7. dATP:pyruvate 2-O-phosphotransferase, EC 2.7.1.40
   H+ + Phosphoenolpyruvate + dADP → Pyruvate + dATP  (cytosol)
   Genes: k141_36746_13052_11517

8. dGTP:pyruvate 2-O-phosphotransferase, EC 2.7.1.40
   H+ + Phosphoenolpyruvate + dGDP → Pyruvate + dGTP  (cytosol)
   Genes: k141_36746_13052_11517

9. NTP:pyruvate O2-phosphotransferase, EC 2.7.1.40
   H+ + Phosphoenolpyruvate + NDP → Pyruvate + NTP  (cytosol)
   Genes: k141_36746_13052_11517

10. 3-Phospho-D-erythronate hydro-lyase, EC 4.2.1.11
   3-Phospho-D-erythronate ⇌ H2O + Phosphoenol-4-deoxy-3-tetrulosonate  (cytosol)
   Genes: k141_175872_4233_3016

Genes: k141_36746_13052_11517, k141_175872_4233_3016